# Cardiolipin Biosynthesis CL(16:0/20:5(5Z,8Z,11Z,14Z,17Z)/20:3(11Z,14Z,17Z)/18:4(6Z,9Z,12Z,15Z)) (SMP0281998)

Organism: Mus musculus
Category: Metabolite Pathway / Metabolic

## Summary
Cardiolipin (CL) is an important component of the inner mitochondrial membrane where it constitutes about 20% of the total lipid composition. It is essential for the optimal function of numerous enzymes that are involved in mitochondrial energy metabolism (Wikipedia). Cardiolipin biosynthesis occurs mainly in the mitochondria, but there also exists an alternative synthesis route for CDP-diacylglycerol that takes place in the endoplasmic reticulum. This second route may supplement this pathway. All membrane-localized enzymes are coloured dark green in the image. First, dihydroxyacetone phosphate (or glycerone phosphate) from glycolysis is used by the cytosolic enzyme glycerol-3-phosphate dehydrogenase [NAD(+)] to synthesize sn-glycerol 3-phosphate. Second, the mitochondrial outer membrane enzyme glycerol-3-phosphate acyltransferase esterifies an acyl-group to the sn-1 position of sn-glycerol 3-phosphate to form 1-acyl-sn-glycerol 3-phosphate (lysophosphatidic acid or LPA). Third, the enzyme 1-acyl-sn-glycerol-3-phosphate acyltransferase converts LPA into phosphatidic acid (PA or 1,2-diacyl-sn-glycerol 3-phosphate) by esterifying an acyl-group to the sn-2 position of the glycerol backbone. PA is then transferred to the inner mitochondrial membrane to continue cardiolipin synthesis. Fourth, magnesium-dependent phosphatidate cytidylyltransferase catalyzes the conversion of PA into CDP-diacylglycerol. Fifth, CDP-diacylglycerol--glycerol-3-phosphate 3-phosphatidyltransferase synthesizes phosphatidylglycerophosphate (PGP). Sixth, phosphatidylglycerophosphatase and protein-tyrosine phosphatase dephosphorylates PGP to form phosphatidylglycerol (PG). Last, cardiolipin synthase catalyzes the synthesis of cardiolipin by transferring a phosphatidyl group from a second CDP-diacylglycerol to PG. It requires a divalent metal cation cofactor.

## Reactions among these elements
1. Dihydroxyacetone phosphate + NADH => Glycerol 3-phosphate + NAD; catalysed by Glycerol-3-phosphate dehydrogenase [NAD(+)], cytoplasmic (Gpd1)
2. CDP-DG(16:0/20:5(5Z,8Z,11Z,14Z,17Z)) + Glycerol 3-phosphate => PGP(16:0/20:5(5Z,8Z,11Z,14Z,17Z)) + Cytidine monophosphate; catalysed by CDP-diacylglycerol--glycerol-3-phosphate 3-phosphatidyltransferase, mitochondrial
3. LysoPA(16:0/0:0) + Eicosapentaenoyl-CoA => Coenzyme A + PA(16:0/20:5(5Z,8Z,11Z,14Z,17Z)); catalysed by 1-Acyl-sn-glycerol-3-phosphate acyltransferase epsilon

## Proteins
Glycerol-3-phosphate dehydrogenase [NAD(+)], cytoplasmic (Gpd1, P13707); Glycerol-3-phosphate dehydrogenase [NAD(+)], cytoplasmic (Gpd1, Q5DTS5); 1-Acyl-sn-glycerol-3-phosphate acyltransferase epsilon (Agpat5, Q9D1E8); 1-acyl-sn-glycerol-3-phosphate acyltransferase epsilon (Agpat5, Q8CGN6); Phosphatidate cytidylyltransferase 2 (Cds2, Q99L43); Phosphatidate cytidylyltransferase 2 (Cds2, Q6NSU1); CDP-diacylglycerol--glycerol-3-phosphate 3-phosphatidyltransferase, mitochondrial (Pgs1, Q8BHF7); CDP-diacylglycerol--glycerol-3-phosphate 3-phosphatidyltransferase, mitochondrial (Pgs1, Q8R4R7); Phosphatidylglycerophosphatase and protein-tyrosine phosphatase 1 (Ptpmt1, Q66GT5); Phosphatidylglycerophosphatase and protein-tyrosine phosphatase 1 (Ptpmt1, Q9D622); Glycerol-3-phosphate acyltransferase; Cardiolipin synthase

## Genes in the diagram
Gpam, Crls1

## Metabolites
CDP-DG(16:0/20:5(5Z,8Z,11Z,14Z,17Z)); Coenzyme A; Cytidine monophosphate; Cytidine triphosphate; Dihydroxyacetone phosphate; Eicosapentaenoyl-CoA; Glycerol 3-phosphate; Hydrogen Ion; LysoPA(16:0/0:0); NAD; NADH; PA(16:0/20:5(5Z,8Z,11Z,14Z,17Z)); PG(16:0/16:0); PGP(16:0/20:5(5Z,8Z,11Z,14Z,17Z)); Phosphate; Pyrophosphate; Water

## References
PMID 3027100, PMID 3755721, PMID 3015943, PMID 1721057, PMID 16682971, PMID 16141072